AGORA2 Escherichia coli DEC6B: Biotin metabolism
Organism: Escherichia coli DEC6B
19 reactions and 13 genes.

1. 8-amino-7-oxononanoate synthase (AOXSr), EC 2.3.1.47
   L-alanine + proton + Pimeloyl-CoA <-> 8-Amino-7-oxononanoate + Carbon dioxide + Coenzyme A  (cytosol)

2. adenosylmethionine-8-amino-7-oxononanoate transaminase (AMAOTr), EC 2.6.1.62
   8-Amino-7-oxononanoate + S-Adenosyl-L-methionine <-> S-Adenosyl-4-methylthio-2-oxobutanoate + 7,8-Diaminononanoate  (cytosol)
   Genes: 868161.3.899.peg

3. dethiobiotin synthase (DBTS), EC 6.3.3.3
   ATP + Carbon dioxide + 7,8-Diaminononanoate -> ADP + Dethiobiotin + 3 proton + hydrogenphosphate  (cytosol)
   Genes: 868161.3.2138.peg or 868161.3.903.peg

4. Biotin synthase (BTS4), EC 2.8.1.6
   S-Adenosyl-L-methionine + Dethiobiotin + Sulfur -> Biotin + 5-Deoxyadenosine + proton + L-methionine  (cytosol)
   Genes: 868161.3.900.peg

5. Biotin-amide amidohydrolase (BAAH)
   Biotin amide + Water <-> Biotin + Ammonium  (cytosol)
   Genes: ECDEC6B_RS02260 or WP_001298964.1

6. Biotin sulfoxide reductase (BSORx), EC 1.-.-.-
   d-biotin d-sulfoxide + proton + Nicotinamide adenine dinucleotide - reduced -> Biotin + Water + Nicotinamide adenine dinucleotide  (cytosol)
   Genes: WP_001311208.1 or ECDEC6B_RS04315

7. Biotin sulfoxide reductase (BSORy), EC 1.-.-.-
   d-biotin d-sulfoxide + proton + Nicotinamide adenine dinucleotide phosphate - reduced -> Biotin + Water + Nicotinamide adenine dinucleotide phosphate  (cytosol)
   Genes: WP_001311208.1 or ECDEC6B_RS04315

8. biotin-carboxyl-carrier-protein:carbon-dioxide ligase (ADP-forming) (BTNCLi)
   Holocarboxylase (biotin covalent bound to Lys residue of apoC) + ATP + Bicarbonate -> ADP + Carboxybiotin-carboxyl-carrier protein + proton + hydrogenphosphate  (cytosol)
   Genes: (unknown gene and ECDEC6B_RS08545 and ECDEC6B_RS02165 and ECDEC6B_RS08540) or WP_000815524.1

9. Biotinidase (Biotin) (BTND1), EC 3.5.1.12
   Biocytin + Water -> Biotin + L-lysine  (cytosol)
   Genes: WP_001298964.1 or ECDEC6B_RS02260

10. Malonyl-CoA methyltransferase BioC (MALCOAMT), EC 2.1.1.197
   S-Adenosyl-L-methionine + Malonyl-CoA -> S-Adenosyl-L-homocysteine + Malonyl-CoA methyl ester  (cytosol)

11. Malonyl-CoA condensation catalyzed by FabH (MALCOACD)
   proton + Malonyl-[acyl-carrier protein] + Malonyl-CoA methyl ester -> 3-ketoglutaryl-ACP methyl ester + Carbon dioxide + Coenzyme A  (cytosol)

12. 3-ketoacyl-ACP-reductase (FabG) (3OAACPR1)
   3-ketoglutaryl-ACP methyl ester + proton + Nicotinamide adenine dinucleotide phosphate - reduced -> 3-hydroxyglutaryl-ACP methyl ester + Nicotinamide adenine dinucleotide phosphate  (cytosol)

13. 3-hydroxyacyl-ACP-dehydratase (FabZ) (3HACPR1)
   3-hydroxyglutaryl-ACP methyl ester -> Enoylglutaryl-ACP methyl ester + Water  (cytosol)

14. Enoyl-ACP-reductase (FabI) (EACPR1)
   Enoylglutaryl-ACP methyl ester + proton + Nicotinamide adenine dinucleotide phosphate - reduced -> Glutaryl-ACP methyl ester + Nicotinamide adenine dinucleotide phosphate  (cytosol)

15. Glutaryl-ACP condensation catalyzed by FabB or FabF (GACPCD)
   Glutaryl-ACP methyl ester + proton + Malonyl-[acyl-carrier protein] -> 3-ketopimeloyl-ACP methyl ester + acyl carrier protein + Carbon dioxide  (cytosol)

16. 3-ketoacyl-ACP-reductase (FabG) (3OAACPR2)
   3-ketopimeloyl-ACP methyl ester + proton + Nicotinamide adenine dinucleotide phosphate - reduced -> 3-hydroxypimeloyl-ACP methyl ester + Nicotinamide adenine dinucleotide phosphate  (cytosol)

17. 3-hydroxyacyl-ACP-dehydratase (FabZ) (3HACPR2)
   3-hydroxypimeloyl-ACP methyl ester -> Enoylpimeloyl-ACP methyl ester + Water  (cytosol)

18. Enoyl-ACP-reductase (FabI) (EACPR2)
   Enoylpimeloyl-ACP methyl ester + proton + Nicotinamide adenine dinucleotide phosphate - reduced -> Nicotinamide adenine dinucleotide phosphate + Pimeloyl-ACP methyl ester  (cytosol)

19. Cleavage of ester from pimeloyl-ACP methyl ester (BioH) (PMACPME), EC 3.1.1.85
   Water + Pimeloyl-ACP methyl ester -> proton + methanol + Pimeloyl-ACP  (cytosol)
   Genes: 868161.3.4289_4.peg